Pathway: Biosynthesis of secondary metabolites - Xanthomonas theicola (part 3 of 3)
KEGG pathway xth01110
Organism: Xanthomonas theicola (Prokaryotes > Bacteria > other Gammaproteobacteria > Xanthomonas)
Projected from a reference pathway through KEGG orthologs, so not all of it need apply to this organism.
Only part of this genome's gene assignments is listed here.

## Further reactions
  S-Adenosylmethioninamine + Putrescine <=> Spermidine. S-Adenosylmethioninamine + Putrescine <=> 5'-Methylthioadenosine + Spermidine (R01920, EC 2.5.1.16). Catalysed by spermidine synthase: speE (G4Q83_00315), G4Q83_04695.
  sn-Glycerol 3-phosphate <=> Glycerone phosphate. sn-Glycerol 3-phosphate + NAD+ <=> Glycerone phosphate + NADH + H+ (R00842, EC 1.1.1.94). Catalysed by glycerol-3-phosphate dehydrogenase (NAD(P)+): G4Q83_18880.
  sn-Glycerol 3-phosphate <=> Glycerone phosphate. sn-Glycerol 3-phosphate + NADP+ <=> Glycerone phosphate + NADPH + H+ (R00844, EC 1.1.1.94). Catalysed by glycerol-3-phosphate dehydrogenase (NAD(P)+): G4Q83_18880.
  sn-Glycerol 3-phosphate <=> Glycerone phosphate. sn-Glycerol 3-phosphate + FAD <=> Glycerone phosphate + FADH2 (R00848, EC 1.1.5.3). Catalysed by glycerol-3-phosphate dehydrogenase: glpD (G4Q83_19535).
  sn-Glycerol 3-phosphate <=> 1-Acyl-sn-glycerol 3-phosphate. sn-Glycerol 3-phosphate + Acyl-CoA <=> 1-Acyl-sn-glycerol 3-phosphate + CoA (R00851, EC 2.3.1.15). Catalysed by glycerol-3-phosphate O-acyltransferase: plsB (G4Q83_16555).
  D-Ribulose 5-phosphate <=> D-Xylulose 5-phosphate (R01529, EC 5.1.3.1). Catalysed by ribulose-phosphate 3-epimerase: G4Q83_16910.
  2-Polyprenyl-6-methoxyphenol <=> 2-Polyprenyl-6-methoxy-1,4-benzoquinone. 2-Polyprenyl-6-methoxyphenol + Oxygen <=> 2-Polyprenyl-6-methoxy-1,4-benzoquinone + H2O (R08773, EC 1.14.13.-). Catalysed by 2-octaprenyl-6-methoxyphenol hydroxylase: ubiH.
  2-Polyprenyl-6-methoxy-1,4-benzoquinone <=> 2-Polyprenyl-3-methyl-6-methoxy-1,4-benzoquinone. 2-Polyprenyl-6-methoxy-1,4-benzoquinone + S-Adenosyl-L-methionine <=> 2-Polyprenyl-3-methyl-6-methoxy-1,4-benzoquinone + S-Adenosyl-L-homocysteine (R08774). Catalysed by demethylmenaquinone methyltransferase / 2-methoxy-6-polyprenyl-1,4-benzoquinol methylase: ubiE.
  2-Polyprenyl-3-methyl-6-methoxy-1,4-benzoquinone <=> 2-Polyprenyl-3-methyl-5-hydroxy-6-methoxy-1,4-benzoquinone. 2-Polyprenyl-3-methyl-6-methoxy-1,4-benzoquinone + Reduced acceptor + Oxygen <=> 2-Polyprenyl-3-methyl-5-hydroxy-6-methoxy-1,4-benzoquinone + Acceptor + H2O (R08775, EC 1.14.13.-). Catalysed by 3-demethoxyubiquinol 3-hydroxylase: G4Q83_21995; 3-demethoxyubiquinol 3-hydroxylase: coq7.
  D-Fructose 6-phosphate <=> D-Fructose 1,6-bisphosphate. ATP + D-Fructose 6-phosphate <=> ADP + D-Fructose 1,6-bisphosphate (R00756, EC 2.7.1.11). Catalysed by ATP-dependent phosphofructokinase / diphosphate-dependent phosphofructokinase: G4Q83_16055.
  D-Fructose 1,6-bisphosphate <=> Glycerone phosphate + D-Glyceraldehyde 3-phosphate (R01068, EC 4.1.2.13). Catalysed by fructose-bisphosphate aldolase, class I: G4Q83_10825.
  D-Glyceraldehyde 3-phosphate <=> Glycerone phosphate (R01015, EC 5.3.1.1). Catalysed by triosephosphate isomerase (TIM): G4Q83_02160.
  D-Glyceraldehyde 3-phosphate <=> 3-Phospho-D-glyceroyl phosphate. D-Glyceraldehyde 3-phosphate + Orthophosphate + NAD+ <=> 3-Phospho-D-glyceroyl phosphate + NADH + H+ (R01061, EC 1.2.1.12). Catalysed by glyceraldehyde 3-phosphate dehydrogenase (phosphorylating): gap (G4Q83_15080).
  D-Glyceraldehyde 3-phosphate + D-Fructose 6-phosphate <=> D-Erythrose 4-phosphate + D-Xylulose 5-phosphate. D-Fructose 6-phosphate + D-Glyceraldehyde 3-phosphate <=> D-Erythrose 4-phosphate + D-Xylulose 5-phosphate (R01067, EC 2.2.1.1). Catalysed by transketolase: tkt (G4Q83_10905).
  D-Glyceraldehyde 3-phosphate + Sedoheptulose 7-phosphate <=> D-Xylulose 5-phosphate + D-Ribose 5-phosphate. Sedoheptulose 7-phosphate + D-Glyceraldehyde 3-phosphate <=> D-Ribose 5-phosphate + D-Xylulose 5-phosphate (R01641, EC 2.2.1.1). Catalysed by transketolase: tkt.
  D-Ribose 5-phosphate <=> 5-Phospho-alpha-D-ribose 1-diphosphate. ATP + D-Ribose 5-phosphate <=> AMP + 5-Phospho-alpha-D-ribose 1-diphosphate (R01049, EC 2.7.6.1). Catalysed by ribose-phosphate pyrophosphokinase: G4Q83_00100.
  D-Ribose 5-phosphate <=> D-Ribulose 5-phosphate (R01056, EC 5.3.1.6). Catalysed by ribose 5-phosphate isomerase A: rpiA (G4Q83_03910).
  D-Glyceraldehyde 3-phosphate + Sedoheptulose 7-phosphate <=> D-Erythrose 4-phosphate + D-Fructose 6-phosphate. Sedoheptulose 7-phosphate + D-Glyceraldehyde 3-phosphate <=> D-Erythrose 4-phosphate + D-Fructose 6-phosphate (R08575, EC 2.2.1.2). Catalysed by transaldolase: G4Q83_22045.
  D-Fructose 6-phosphate <=> D-Fructose 1,6-bisphosphate. D-Fructose 1,6-bisphosphate + H2O <=> D-Fructose 6-phosphate + Orthophosphate (R00762, EC 3.1.3.11). Catalysed by fructose-1,6-bisphosphatase I: G4Q83_17170.
  D-Fructose 6-phosphate <=> D-Fructose 1,6-bisphosphate. Diphosphate + D-Fructose 6-phosphate <=> Orthophosphate + D-Fructose 1,6-bisphosphate (R00764, EC 2.7.1.90). Catalysed by ATP-dependent phosphofructokinase / diphosphate-dependent phosphofructokinase: G4Q83_16055.
  2-Oxoadipate <=> Glutaryl-CoA. 2-Oxoadipate + CoA + NAD+ <=> Glutaryl-CoA + CO2 + NADH + H+ (R01933, EC 1.2.1.-). Catalysed by dihydrolipoyl dehydrogenase: lpdA; 2-oxoglutarate dehydrogenase E2 component (dihydrolipoamide succinyltransferase): sucB.
  Indole <=> L-Tryptophan. L-Serine + Indole <=> L-Tryptophan + H2O (R00674, EC 4.2.1.20). Catalysed by tryptophan synthase alpha chain: G4Q83_02065; tryptophan synthase beta chain: trpB.
  S-Adenosyl-L-methionine <=> S-Adenosylmethioninamine. S-Adenosyl-L-methionine + H+ <=> S-Adenosylmethioninamine + CO2 (R00178, EC 4.1.1.50). Catalysed by S-adenosylmethionine decarboxylase: speD (G4Q83_16390).
  Shikimate <=> 3-Dehydroshikimate. Shikimate + PQQ <=> 3-Dehydroshikimate + PQQH2 (R02415, EC 1.1.5.8). Catalysed by quinate dehydrogenase (quinone): G4Q83_19750.
  L-Arginine <=> Agmatine. L-Arginine <=> Agmatine + CO2 (R00566, EC 4.1.1.19). Catalysed by arginine decarboxylase: speA (G4Q83_00310).
  Agmatine <=> Putrescine. Agmatine + H2O <=> Putrescine + Urea (R01157, EC 3.5.3.11). Catalysed by agmatinase: G4Q83_19345.
  Prephenate <=> 3-(4-Hydroxyphenyl)pyruvate. Prephenate + NAD+ <=> 3-(4-Hydroxyphenyl)pyruvate + CO2 + NADH + H+ (R01728, EC 1.3.1.12). Catalysed by prephenate dehydrogenase: G4Q83_11330.
  Isocitrate <=> 2-Oxoglutarate. Isocitrate + NAD+ <=> 2-Oxoglutarate + CO2 + NADH + H+ (R00709, EC 1.1.1.41). Catalysed by isocitrate dehydrogenase (NAD+): G4Q83_14510.
  Isocitrate <=> Oxalosuccinate. Isocitrate + NADP+ <=> Oxalosuccinate + NADPH + H+ (R01899, EC 1.1.1.42). Catalysed by isocitrate dehydrogenase: G4Q83_19875.
  Oxalosuccinate <=> 2-Oxoglutarate. Oxalosuccinate <=> 2-Oxoglutarate + CO2 (R00268, EC 1.1.1.42). Catalysed by isocitrate dehydrogenase: G4Q83_19875.
  (S)-Malate <=> Fumarate. (S)-Malate <=> Fumarate + H2O (R01082, EC 4.2.1.2). Catalysed by fumarate hydratase, class I: G4Q83_05955; fumarate hydratase, class II: G4Q83_10480.
  D-Glucose 1-phosphate <=> alpha-D-Glucose 6-phosphate (R00959, EC 5.4.2.2). Catalysed by phosphomannomutase / phosphoglucomutase: G4Q83_14390, G4Q83_20705.
  alpha-D-Glucose 6-phosphate <=> beta-D-Glucose 6-phosphate (R02739, EC 5.1.3.15, 5.3.1.9). Catalysed by glucose-6-phosphate 1-epimerase: G4Q83_00195; glucose-6-phosphate isomerase: pgi (G4Q83_08025).
  beta-D-Glucose 6-phosphate <=> D-Glucono-1,5-lactone 6-phosphate. beta-D-Glucose 6-phosphate + NADP+ <=> D-Glucono-1,5-lactone 6-phosphate + NADPH + H+ (R02736, EC 1.1.1.363, 1.1.1.49). Catalysed by glucose-6-phosphate 1-dehydrogenase: zwf (G4Q83_12890).
  D-Glucono-1,5-lactone 6-phosphate <=> 6-Phospho-D-gluconate. D-Glucono-1,5-lactone 6-phosphate + H2O <=> 6-Phospho-D-gluconate (R02035, EC 3.1.1.31). Catalysed by 6-phosphogluconolactonase: G4Q83_12900.
  6-Phospho-D-gluconate <=> D-Ribulose 5-phosphate. 6-Phospho-D-gluconate + NADP+ <=> D-Ribulose 5-phosphate + CO2 + NADPH + H+ (R01528, EC 1.1.1.44). Catalysed by 6-phosphogluconate dehydrogenase: gnd (G4Q83_17080).
  6-Phospho-D-gluconate <=> D-Ribulose 5-phosphate. 6-Phospho-D-gluconate + NAD+ <=> D-Ribulose 5-phosphate + CO2 + NADH + H+ (R10221, EC 1.1.1.343). Catalysed by 6-phosphogluconate dehydrogenase: gnd.
  beta-D-Glucose 6-phosphate <=> D-Glucono-1,5-lactone 6-phosphate. beta-D-Glucose 6-phosphate + NAD+ <=> D-Glucono-1,5-lactone 6-phosphate + NADH + H+ (R10907, EC 1.1.1.363). Catalysed by glucose-6-phosphate 1-dehydrogenase: zwf.
  alpha-D-Glucose 6-phosphate <=> beta-D-Fructose 6-phosphate (R02740, EC 5.3.1.9). Catalysed by glucose-6-phosphate isomerase: pgi.
  alpha-D-Glucose 6-phosphate <=> D-Fructose 6-phosphate (R13199, EC 5.3.1.9). Catalysed by glucose-6-phosphate isomerase: pgi.
  D-Glucose 1-phosphate <=> D-Glucose 6-phosphate (R08639, EC 5.4.2.2). Catalysed by phosphomannomutase / phosphoglucomutase: G4Q83_14390, G4Q83_20705.
  D-Glucose 6-phosphate <=> D-Glucose. ATP + D-Glucose <=> ADP + D-Glucose 6-phosphate (R00299, EC 2.7.1.2). Catalysed by glucokinase: G4Q83_03385, G4Q83_12895.
  D-Glucono-1,5-lactone <=> D-Gluconic acid. D-Glucono-1,5-lactone + H2O <=> D-Gluconic acid (R01519, EC 3.1.1.17). Catalysed by gluconolactonase: G4Q83_16530.
  D-Gluconic acid <=> 6-Phospho-D-gluconate. ATP + D-Gluconic acid <=> ADP + 6-Phospho-D-gluconate (R01737, EC 2.7.1.12). Catalysed by gluconokinase: G4Q83_16600.
  D-Glucose 6-phosphate <=> D-Fructose 6-phosphate (R00771, EC 5.3.1.9). Catalysed by glucose-6-phosphate isomerase: pgi.
  1D-myo-Inositol 3-phosphate <=> myo-Inositol. 1D-myo-Inositol 3-phosphate + H2O <=> myo-Inositol + Orthophosphate (R01187, EC 3.1.3.25). Catalysed by myo-inositol-1(or 4)-monophosphatase: G4Q83_04200, G4Q83_12490.
  Starch <=> D-Glucose 1-phosphate. Starch + Orthophosphate <=> Amylose + D-Glucose 1-phosphate (R02111, EC 2.4.1.1). Catalysed by 4-alpha-glucanotransferase: G4Q83_15225.
  Starch <=> Maltose + Dextrin. Starch <=> Dextrin + Maltose (R02112, EC 3.2.1.1). Catalysed by maltose alpha-D-glucosyltransferase / alpha-amylase: treS (G4Q83_20675).
  Maltodextrin <=> Maltose. Maltodextrin + H2O <=> Maltose (R11262, EC 3.2.1.1). Catalysed by maltose alpha-D-glucosyltransferase / alpha-amylase: treS.
  alpha,alpha-Trehalose <=> D-Glucose. alpha,alpha-Trehalose + H2O <=> 2 D-Glucose (R00010, EC 3.2.1.28). Catalysed by alpha,alpha-trehalase: treA (G4Q83_17400).
  L-Homoserine <=> O-Succinyl-L-homoserine. Succinyl-CoA + L-Homoserine <=> CoA + O-Succinyl-L-homoserine (R01777, EC 2.3.1.46). Catalysed by homoserine O-acetyltransferase/O-succinyltransferase: G4Q83_03620, G4Q83_05450.
  O-Succinyl-L-homoserine <=> Succinate + L-Cystathionine. O-Succinyl-L-homoserine + L-Cysteine <=> L-Cystathionine + Succinate (R03260, EC 2.5.1.48). Catalysed by cystathionine gamma-synthase: G4Q83_03625.
  Succinate <=> Succinyl-CoA. ATP + Succinate + CoA <=> ADP + Orthophosphate + Succinyl-CoA (R00405, EC 6.2.1.5). Catalysed by succinyl-CoA synthetase alpha subunit: sucD (G4Q83_21200); succinyl-CoA synthetase beta subunit: sucC (G4Q83_21195).
  Succinate <=> Fumarate. Quinone + Succinate <=> Hydroquinone + Fumarate (R02164, EC 1.3.5.1). Catalysed by succinate dehydrogenase flavoprotein subunit: G4Q83_12860; succinate dehydrogenase iron-sulfur subunit: G4Q83_12855; succinate dehydrogenase cytochrome b subunit: sdhC (G4Q83_12870); succinate dehydrogenase membrane anchor subunit: sdhD (G4Q83_12865).
  L-Threonine <=> 2-Oxobutanoate. L-Threonine <=> 2-Oxobutanoate + Ammonia (R00996, EC 4.3.1.19). Catalysed by threonine dehydratase: G4Q83_16755, G4Q83_19795.
  Penicillin <=> 6-Aminopenicillanate. Penicillin + H2O <=> Carboxylate + 6-Aminopenicillanate (R02170, EC 3.5.1.11). Catalysed by penicillin G amidase: G4Q83_13295, G4Q83_14220.
  Fe-coproporphyrin III <=> Coproporphyrin III. Fe-coproporphyrin III + 2 H+ <=> Coproporphyrin III + Fe2+ (R11329, EC 4.99.1.9). Catalysed by protoporphyrin/coproporphyrin ferrochelatase: hemH.
  Aminofructose 6-phosphate <=> Iminoerythrose 4-phosphate. Aminofructose 6-phosphate + D-Ribose 5-phosphate <=> Iminoerythrose 4-phosphate + Sedoheptulose 7-phosphate (R06590, EC 2.2.1.1). Catalysed by transketolase: tkt.
  AMP <=> ADP. ATP + AMP <=> 2 ADP (R00127, EC 2.7.4.3). Catalysed by adenylate kinase: G4Q83_16050.
  IMP <=> 1-(5'-Phosphoribosyl)-5-formamido-4-imidazolecarboxamide. IMP + H2O <=> 1-(5'-Phosphoribosyl)-5-formamido-4-imidazolecarboxamide (R01127, EC 3.5.4.10). Catalysed by phosphoribosylaminoimidazolecarboxamide formyltransferase / IMP cyclohydrolase: purH (G4Q83_21320).
  IMP <=> Xanthosine 5'-phosphate. IMP + NAD+ + H2O <=> Xanthosine 5'-phosphate + NADH + H+ (R01130, EC 1.1.1.205). Catalysed by IMP dehydrogenase: guaB (G4Q83_10975).
  Xanthosine 5'-phosphate <=> Xanthine. Xanthosine 5'-phosphate + Diphosphate <=> Xanthine + 5-Phospho-alpha-D-ribose 1-diphosphate (R02142, EC 2.4.2.8). Catalysed by hypoxanthine phosphoribosyltransferase: G4Q83_00630.
  Xanthosine 5'-phosphate <=> Xanthosine. Xanthosine 5'-phosphate + H2O <=> Xanthosine + Orthophosphate (R02719, EC 3.1.3.5). Catalysed by 5'-nucleotidase: G4Q83_04690; 5'/3'-nucleotidase: surE (G4Q83_11665).
  L-Asparagine <=> L-Aspartate. L-Asparagine + H2O <=> L-Aspartate + Ammonia (R00485, EC 3.5.1.1). Catalysed by L-asparaginase: G4Q83_00005.
  Sulfate <=> Adenylyl sulfate. ATP + Sulfate <=> Diphosphate + Adenylyl sulfate (R00529, EC 2.7.7.4). Catalysed by bifunctional enzyme CysN/CysC: cysN (G4Q83_10750); sulfate adenylyltransferase subunit 2: cysD (G4Q83_10755).
  L-Asparagine <=> L-Aspartate. ATP + L-Aspartate + L-Glutamine + H2O <=> AMP + Diphosphate + L-Asparagine + L-Glutamate (R00578, EC 6.3.5.4). Catalysed by asparagine synthase (glutamine-hydrolysing): G4Q83_07680, asnB (G4Q83_13305), asnB (G4Q83_17315), G4Q83_17430.
  N-Acetylornithine <=> L-Ornithine. N-Acetylornithine + H2O <=> Acetate + L-Ornithine (R00669, EC 3.5.1.16). Catalysed by acetylornithine deacetylase: G4Q83_12320.
  Ethanol <=> Acetaldehyde. Ethanol + NAD+ <=> Acetaldehyde + NADH + H+ (R00754, EC 1.1.1.1). Catalysed by S-(hydroxymethyl)glutathione dehydrogenase / alcohol dehydrogenase: G4Q83_19130.
  5-Phosphoribosylamine <=> 5-Phospho-alpha-D-ribose 1-diphosphate. 5-Phosphoribosylamine + Diphosphate + L-Glutamate <=> L-Glutamine + 5-Phospho-alpha-D-ribose 1-diphosphate + H2O (R01072, EC 2.4.2.14). Catalysed by amidophosphoribosyltransferase: purF (G4Q83_14580).
  L-Leucine <=> 4-Methyl-2-oxopentanoate. L-Leucine + H2O + NAD+ <=> 4-Methyl-2-oxopentanoate + Ammonia + NADH + H+ (R01088, EC 1.4.1.9). Catalysed by leucine dehydrogenase: G4Q83_12100.
  L-Leucine <=> 4-Methyl-2-oxopentanoate. L-Leucine + 2-Oxoglutarate <=> 4-Methyl-2-oxopentanoate + L-Glutamate (R01090, EC 2.6.1.42). Catalysed by branched-chain amino acid aminotransferase: G4Q83_22205.
  Butanoyl-CoA <=> Crotonoyl-CoA. Butanoyl-CoA + NAD+ <=> Crotonoyl-CoA + NADH + H+ (R01171, EC 1.3.1.44). Catalysed by enoyl-[acyl-carrier protein] reductase / trans-2-enoyl-CoA reductase (NAD+): G4Q83_15685.
  alpha-D-Glucose <=> beta-D-Glucose (R01602, EC 5.1.3.3). Catalysed by aldose 1-epimerase: G4Q83_06460.
  beta-D-Glucose <=> beta-D-Glucose 6-phosphate. ATP + beta-D-Glucose <=> ADP + beta-D-Glucose 6-phosphate (R01600, EC 2.7.1.2). Catalysed by glucokinase: G4Q83_03385, G4Q83_12895.
  Apo-[acyl-carrier protein] <=> Acyl-carrier protein. CoA + Apo-[acyl-carrier protein] <=> Adenosine 3',5'-bisphosphate + Acyl-carrier protein (R01625, EC 2.7.8.7). Catalysed by enterobactin synthetase component D / holo-[acyl-carrier protein] synthase: G4Q83_07515.
  alpha-D-Glucose <=> alpha-D-Glucose 6-phosphate. ATP + alpha-D-Glucose <=> ADP + alpha-D-Glucose 6-phosphate (R01786, EC 2.7.1.2). Catalysed by glucokinase: G4Q83_03385, G4Q83_12895.
  (S)-3-Hydroxybutanoyl-CoA <=> Acetoacetyl-CoA. (S)-3-Hydroxybutanoyl-CoA + NAD+ <=> Acetoacetyl-CoA + NADH + H+ (R01975, EC 1.1.1.35). Catalysed by 3-hydroxyacyl-CoA dehydrogenase / enoyl-CoA hydratase / 3-hydroxybutyryl-CoA epimerase: G4Q83_08430.
  N-Acetylornithine <=> N-Acetyl-L-glutamate 5-semialdehyde. N-Acetylornithine + 2-Oxoglutarate <=> N-Acetyl-L-glutamate 5-semialdehyde + L-Glutamate (R02283, EC 2.6.1.11). Catalysed by acetylornithine/N-succinyldiaminopimelate aminotransferase: G4Q83_01580.
  Prunasin <=> Mandelonitrile. Prunasin + H2O <=> Mandelonitrile + D-Glucose (R02558, EC 3.2.1.21). Catalysed by beta-glucosidase: G4Q83_03345, G4Q83_13550, G4Q83_21740.
  Long-chain acyl-CoA <=> Long-chain alcohol. Long-chain acyl-CoA + 2 NADPH + 2 H+ <=> Long-chain alcohol + 2 NADP+ + CoA (R10104, EC 1.2.1.84). Catalysed by alcohol-forming fatty acyl-CoA reductase: G4Q83_05565.
  Long-chain alcohol <=> Wax ester. Long-chain acyl-CoA + Long-chain alcohol <=> CoA + Wax ester (R13459, EC 2.3.1.75). Catalysed by wax synthase / diacylglycerol O-acyltransferase: G4Q83_06040.
  Tropine <=> Tropinone. Tropine + NADP+ <=> Tropinone + NADPH + H+ (R02832, EC 1.1.1.206). Catalysed by tropinone reductase I: G4Q83_20310.
  Prunasin <=> Amygdalin. Prunasin + D-Glucose <=> Amygdalin + H2O (R02985, EC 3.2.1.21). Catalysed by beta-glucosidase: G4Q83_03345, G4Q83_13550, G4Q83_21740.
  (S)-3-Hydroxybutanoyl-CoA <=> Crotonoyl-CoA. (S)-3-Hydroxybutanoyl-CoA <=> Crotonoyl-CoA + H2O (R03026, EC 4.2.1.150, 4.2.1.17). Catalysed by short-chain-enoyl-CoA hydratase: G4Q83_13065; 3-hydroxyacyl-CoA dehydrogenase / enoyl-CoA hydratase / 3-hydroxybutyryl-CoA epimerase: G4Q83_08430.
  Links (S)-2-Methylbutanoyl-CoA and CoA. (S)-2-Methylbutanoyl-CoA + Enzyme N6-(dihydrolipoyl)lysine <=> CoA + [Dihydrolipoyllysine-residue (2-methylpropanoyl)transferase] S-(2-methylbutanoyl)dihydrolipoyllysine (R03174, EC 2.3.1.168). Catalysed by 2-oxoisovalerate dehydrogenase E2 component (dihydrolipoyl transacylase): G4Q83_17035.
  5-Phosphoribosylamine <=> 5'-Phosphoribosylglycinamide. ATP + 5-Phosphoribosylamine + Glycine <=> ADP + Orthophosphate + 5'-Phosphoribosylglycinamide (R04144, EC 6.3.4.13). Catalysed by phosphoribosylamine---glycine ligase: purD (G4Q83_21325).
  5'-Phosphoribosylglycinamide <=> 5'-Phosphoribosyl-N-formylglycinamide. 10-Formyltetrahydrofolate + 5'-Phosphoribosylglycinamide <=> Tetrahydrofolate + 5'-Phosphoribosyl-N-formylglycinamide (R04325, EC 2.1.2.2). Catalysed by phosphoribosylglycinamide formyltransferase 1: G4Q83_05790.
  5'-Phosphoribosyl-N-formylglycinamide <=> 2-(Formamido)-N1-(5'-phosphoribosyl)acetamidine. ATP + 5'-Phosphoribosyl-N-formylglycinamide + L-Glutamine + H2O <=> ADP + Orthophosphate + 2-(Formamido)-N1-(5'-phosphoribosyl)acetamidine + L-Glutamate (R04463, EC 6.3.5.3). Catalysed by phosphoribosylformylglycinamidine synthase: purL (G4Q83_14160).
  2-(Formamido)-N1-(5'-phosphoribosyl)acetamidine <=> Aminoimidazole ribotide. ATP + 2-(Formamido)-N1-(5'-phosphoribosyl)acetamidine <=> ADP + Orthophosphate + Aminoimidazole ribotide (R04208, EC 6.3.3.1). Catalysed by phosphoribosylformylglycinamidine cyclo-ligase: G4Q83_05805.
  Aminoimidazole ribotide <=> 5-Carboxyamino-1-(5-phospho-D-ribosyl)imidazole. ATP + Aminoimidazole ribotide + HCO3- <=> ADP + Orthophosphate + 5-Carboxyamino-1-(5-phospho-D-ribosyl)imidazole (R07404, EC 6.3.4.18). Catalysed by 5-(carboxyamino)imidazole ribonucleotide synthase: G4Q83_10175.
  5-Carboxyamino-1-(5-phospho-D-ribosyl)imidazole <=> 1-(5-Phospho-D-ribosyl)-5-amino-4-imidazolecarboxylate (R07405, EC 5.4.99.18). Catalysed by 5-(carboxyamino)imidazole ribonucleotide mutase: purE (G4Q83_10180).
  1-(5-Phospho-D-ribosyl)-5-amino-4-imidazolecarboxylate <=> 1-(5'-Phosphoribosyl)-5-amino-4-(N-succinocarboxamide)-imidazole. ATP + 1-(5-Phospho-D-ribosyl)-5-amino-4-imidazolecarboxylate + L-Aspartate <=> ADP + Orthophosphate + 1-(5'-Phosphoribosyl)-5-amino-4-(N-succinocarboxamide)-imidazole (R04591, EC 6.3.2.6). Catalysed by phosphoribosylaminoimidazole-succinocarboxamide synthase: G4Q83_16920.
  1-(5'-Phosphoribosyl)-5-amino-4-(N-succinocarboxamide)-imidazole <=> 1-(5'-Phosphoribosyl)-5-amino-4-imidazolecarboxamide. 1-(5'-Phosphoribosyl)-5-amino-4-(N-succinocarboxamide)-imidazole <=> Fumarate + 1-(5'-Phosphoribosyl)-5-amino-4-imidazolecarboxamide (R04559, EC 4.3.2.2). Catalysed by adenylosuccinate lyase: purB (G4Q83_10485).
  1-(5'-Phosphoribosyl)-5-amino-4-imidazolecarboxamide <=> 1-(5'-Phosphoribosyl)-5-formamido-4-imidazolecarboxamide. 10-Formyltetrahydrofolate + 1-(5'-Phosphoribosyl)-5-amino-4-imidazolecarboxamide <=> Tetrahydrofolate + 1-(5'-Phosphoribosyl)-5-formamido-4-imidazolecarboxamide (R04560, EC 2.1.2.3). Catalysed by phosphoribosylaminoimidazolecarboxamide formyltransferase / IMP cyclohydrolase: purH.
  5'-Phosphoribosylglycinamide <=> 5'-Phosphoribosyl-N-formylglycinamide. Formate + ATP + 5'-Phosphoribosylglycinamide <=> ADP + Orthophosphate + 5'-Phosphoribosyl-N-formylglycinamide (R06974, EC 6.3.1.21). Catalysed by phosphoribosylglycinamide formyltransferase 2: purT (G4Q83_00970).
  (2S,3S)-3-Hydroxy-2-methylbutanoyl-CoA <=> 2-Methylacetoacetyl-CoA. (2S,3S)-3-Hydroxy-2-methylbutanoyl-CoA + NAD+ <=> 2-Methylacetoacetyl-CoA + NADH + H+ (R04203, EC 1.1.1.35). Catalysed by 3-hydroxyacyl-CoA dehydrogenase / enoyl-CoA hydratase / 3-hydroxybutyryl-CoA epimerase: G4Q83_08430.
  (2S,3S)-3-Hydroxy-2-methylbutanoyl-CoA <=> 2-Methylbut-2-enoyl-CoA. (2S,3S)-3-Hydroxy-2-methylbutanoyl-CoA <=> 2-Methylbut-2-enoyl-CoA + H2O (R04204, EC 4.2.1.17). Catalysed by 3-hydroxyacyl-CoA dehydrogenase / enoyl-CoA hydratase / 3-hydroxybutyryl-CoA epimerase: G4Q83_08430.
  2-Octaprenyl-6-methoxy-1,4-benzoquinone <=> 2-Octaprenyl-3-methyl-6-methoxy-1,4-benzoquinone. 2-Octaprenyl-6-methoxy-1,4-benzoquinone + S-Adenosyl-L-methionine <=> 2-Octaprenyl-3-methyl-6-methoxy-1,4-benzoquinone + S-Adenosyl-L-homocysteine (R04990). Catalysed by demethylmenaquinone methyltransferase / 2-methoxy-6-polyprenyl-1,4-benzoquinol methylase: ubiE.
  2-Octaprenyl-3-methyl-5-hydroxy-6-methoxy-1,4-benzoquinone <=> Ubiquinone-8. 2-Octaprenyl-3-methyl-5-hydroxy-6-methoxy-1,4-benzoquinone + S-Adenosyl-L-methionine <=> Ubiquinone-8 + S-Adenosyl-L-homocysteine (R05614, EC 2.1.1.64). Catalysed by 2-polyprenyl-6-hydroxyphenyl methylase / 3-demethylubiquinone-9 3-methyltransferase: ubiG.
  UDP-glucose <=> D-Glucose 1-phosphate. UTP + D-Glucose 1-phosphate <=> Diphosphate + UDP-glucose (R00289, EC 2.7.7.9). Catalysed by UTP--glucose-1-phosphate uridylyltransferase: galU (G4Q83_08225).
  D-Fructose <=> D-Fructose 6-phosphate. ATP + D-Fructose <=> ADP + D-Fructose 6-phosphate (R00760, EC 2.7.1.4). Catalysed by fructokinase: G4Q83_21445.
  UDP-glucose <=> alpha,alpha'-Trehalose 6-phosphate. UDP-glucose + alpha-D-Glucose 6-phosphate <=> UDP + alpha,alpha'-Trehalose 6-phosphate (R02737, EC 2.4.1.15). Catalysed by trehalose 6-phosphate synthase: otsA (G4Q83_14050).
  alpha,alpha'-Trehalose 6-phosphate <=> alpha,alpha-Trehalose. alpha,alpha'-Trehalose 6-phosphate + H2O <=> alpha,alpha-Trehalose + Orthophosphate (R02778, EC 3.1.3.12). Catalysed by trehalose 6-phosphate phosphatase: otsB (G4Q83_14040).
  (S)-3-Methyl-2-oxopentanoic acid + Enzyme N6-(lipoyl)lysine <=> [Dihydrolipoyllysine-residue (2-methylpropanoyl)transferase] S-(2-methylbutanoyl)dihydrolipoyllysine + CO2 (R04225, EC 1.2.4.4). Catalysed by 2-oxoisovalerate dehydrogenase E1 component subunit alpha: pdhA (G4Q83_17020); 2-oxoisovalerate dehydrogenase E1 component subunit beta: G4Q83_17025.
  Enzyme N6-(dihydrolipoyl)lysine + NAD+ <=> Enzyme N6-(lipoyl)lysine + NADH + H+ (R07618, EC 1.8.1.4). Catalysed by dihydrolipoyl dehydrogenase: lpdA.

## Other genes on the map
  G4Q83_08280: carbon-nitrogen hydrolase [K12251; EC 3.5.1.53]

## Modules complete in this genome
  Valine/isoleucine biosynthesis, pyruvate => valine / 2-oxobutanoate => isoleucine (M00019)
  Shikimate pathway, phosphoenolpyruvate + erythrose-4P => chorismate (M00022)
  Tryptophan biosynthesis, chorismate => tryptophan (M00023)
  Phenylalanine biosynthesis, chorismate => phenylpyruvate => phenylalanine (M00024)
  Riboflavin biosynthesis, plants and bacteria, GTP => riboflavin/FMN/FAD (M00125)
  C10-C20 isoprenoid biosynthesis, bacteria (M00364)
  Histidine biosynthesis, PRPP => histidine (M00026)
  Threonine biosynthesis, aspartate => homoserine => threonine (M00018)
  Heme biosynthesis, plants and bacteria, glutamate => heme (M00121)
  C5 isoprenoid biosynthesis, non-mevalonate pathway (M00096)
  Leucine biosynthesis, 2-oxoisovalerate => 2-oxoisocaproate (M00432)
  Siroheme biosynthesis, glutamyl-tRNA => siroheme (M00846)
  dTDP-L-Rha biosynthesis, Glc-1P => dTDP-L-Rha (M00793)
